One subsystem of E. coli iJR904 (bioasp/meneco-pp), a genome-scale metabolic model of an organism or community that the file does not name: 6 reactions.
The model file names no subsystems; reactions are grouped by the subsystem or pathway that their identifiers have in BiGG, VMH, KEGG or MetaCyc, so a group may be only a fragment of its pathway.

reaction | equation | compartment | EC | gene rule | PMID
2-dehydro-3-deoxy-phosphogluconate aldolase | 2-Dehydro-3-deoxy-D-gluconate 6-phosphate -> Pyruvate + Glyceraldehyde 3-phosphate | cytosol | 4.1.2.14, 4.1.2.55 | - | -
Transketolase | Alpha-D-Ribose 5-phosphate + xu5p-D <-> Sedoheptulose 7-phosphate + Glyceraldehyde 3-phosphate | cytosol | 2.2.1.1 | - | -
Glucose 6-phosphate dehydrogenase | D-Glucose 6-phosphate + NADP+ <-> H+ + NADPH + 6-phospho-D-glucono-1,5-lactone | cytosol | 1.1.1.363, 1.1.1.49 | - | -
6-phosphogluconolactonase | 6-phospho-D-glucono-1,5-lactone + H2O -> H+ + 6-Phospho-D-gluconate | cytosol | 3.1.1.31 | - | -
Ribose-5-phosphate isomerase | Alpha-D-Ribose 5-phosphate <-> ru5p-D | cytosol | 5.3.1.6 | - | -
Ribulose 5-phosphate 3-epimerase | ru5p-D <-> xu5p-D | cytosol | 5.1.3.1 | - | -

Subsystem: Pentose phosphate pathway